Pathway: RNA polymerase - Azoarcus sp. KH32C
KEGG pathway aza03020
Organism: Azoarcus sp. KH32C (Prokaryotes > Bacteria > Betaproteobacteria > Azoarcus)
Genes are placed on KEGG's reference pathway by orthology. The organism may not use every step.
Class: Genetic Information Processing > Transcription

Genes
  rpoB (AZKH_4006): DNA-directed RNA polymerase subunit beta [K03043; EC 2.7.7.6]
  rpoC (AZKH_4005): DNA-directed RNA polymerase subunit beta prime [K03046; EC 2.7.7.6]
  rpoA (AZKH_3974): DNA-directed RNA polymerase subunit alpha [K03040; EC 2.7.7.6]
  rpoZ (AZKH_0293): DNA-directed RNA polymerase omega chain [K03060; EC 2.7.7.6]
